One subsystem of iCre1355_auto (FarukEfe/McMasterU-iGEM-2025-Modelling), a genome-scale metabolic model of Chlamydomonas reinhardtii: 15 reactions and 21 genes.

1. cystathionine beta-lyase, cystine, EC 4.4.1.1, 4.4.1.8, 4.4.1.
   L-Cystine + H2O → Pyruvate + Ammonium + Thiocysteine  (chloroplast)
   Genes: Cre16.g669550.t1.2

2. cystathionine beta-lyase, EC 4.4.1.1, 4.4.1.28, 4.4.1.8
   Hydrogen sulfide + Pyruvate + Ammonium + H+ → L-Cysteine + H2O  (chloroplast)
   Genes: Cre16.g669550.t1.2

3. cysteine dioxygenase, EC 1.13.11.20
   L-Cysteine + O2 → 3-Sulfino-L-alanine + H+  (chloroplast)
   Genes: Cre03.g163950.t1.1 or Cre03.g174400.t1.2

4. aspartate aminotransferase, glutamate forming, EC 2.6.1.1
   3-Sulfino-L-alanine + 2-Oxoglutarate → 3-Sulfinopyruvate + L-Glutamate  (chloroplast)
   Genes: Cre02.g097900.t1.2 or Cre09.g387726.t1.1 or Cre02.g147302.t1.1

5. aspartate aminotransferase, cysteate forming, EC 2.6.1.1
   L-Cysteate + 2-Oxoglutarate ⇌ 3-Sulfopyruvate + L-Glutamate  (chloroplast)
   Genes: Cre02.g097900.t1.2 or Cre09.g387726.t1.1 or Cre02.g147302.t1.1

6. aspartate aminotransferase, cysteine forming, mitochondria, EC 2.6.1.1, 2.6.1.3
   Mercaptopyruvate + L-Glutamate → L-Cysteine + 2-Oxoglutarate  (chloroplast)
   Genes: Cre02.g097900.t1.2 or Cre09.g387726.t1.1 or Cre06.g257950.t1.2

7. serine O-acetyltransferase, EC 2.3.1.30
   L-Serine + Acetyl-CoA → O-Acetyl-L-serine + CoA  (chloroplast)
   Genes: Cre17.g713850.t1.1 or Cre10.g466750.t1.1 or Cre10.g466750.t2.1

8. cysteine synthase, EC 2.5.1.47, 2.5.1.65
   O-Acetyl-L-serine + Hydrogen sulfide → L-Cysteine + Acetate  (chloroplast)
   Genes: Cre16.g664250.t1.2 or Cre16.g685550.t1.2 or Cre03.g172850.t1.2 or Cre08.g367600.t1.2

9. cysteine synthase, thioredoxin, EC 2.5.1.47, 2.5.1.49, 4.2.99.8
   O-Acetyl-L-serine + Thiosulfate + Reduced thioredoxin → L-Cysteine + HSO3- + Oxidized thioredoxin + Acetate + H+  (chloroplast)
   Genes: (Cre01.g066552.t1.1 or Cre05.g243050.t1.2 or Cre10.g446100.t1.2) and (Cre08.g367600.t1.2 or Cre16.g664250.t1.2 or Cre03.g172850.t1.2 or Cre16.g685550.t1.2)

10. serine O-acetyltransferase, mitochondria, EC 2.3.1.30
   L-Serine + Acetyl-CoA → O-Acetyl-L-serine + CoA  (mitochondria)
   Genes: Cre17.g713850.t1.1 or Cre10.g466750.t1.1 or Cre10.g466750.t2.1

11. aspartate aminotransferase, cysteate forming, mitochondria
   L-Cysteate + 2-Oxoglutarate ⇌ 3-Sulfopyruvate + L-Glutamate  (mitochondria)
   Genes: Cre02.g097900.t1.2 or Cre09.g387726.t1.1 or Cre06.g257950.t1.2 or Cre02.g147302.t1.1

12. aspartate aminotransferase, cysteine forming, EC 2.6.1.1, 2.6.1.3
   Mercaptopyruvate + L-Glutamate → L-Cysteine + 2-Oxoglutarate  (mitochondria)
   Genes: Cre02.g097900.t1.2 or Cre09.g387726.t1.1

13. aspartate aminotransferase, glutamate forming, mitochondria, EC 2.6.1.1
   3-Sulfino-L-alanine + 2-Oxoglutarate → 3-Sulfinopyruvate + L-Glutamate  (mitochondria)
   Genes: Cre02.g097900.t1.2 or Cre09.g387726.t1.1 or Cre06.g257950.t1.2 or Cre02.g147302.t1.1

14. cysteine---tRNA ligase
   ATP + L-Cysteine + tRNA(Cys) → AMP + Diphosphate + L-Cysteinyl-tRNA(Cys) + H+  (cytosol)
   Genes: Cre03.g169850.t1.2 or Cre01.g069472.t1.1

15. Cysteine-tRNA aminoacylhydrolase
   L-Cysteinyl-tRNA(Cys) + H2O → L-Cysteine + tRNA(Cys)  (cytosol)
   Genes: Cre17.g747297.t1.1 or Cre02.g076600.t1.2

Genes: Cre02.g097900.t1.2, Cre09.g387726.t1.1, Cre02.g147302.t1.1, Cre06.g257950.t1.2, Cre16.g669550.t1.2, Cre03.g163950.t1.1, Cre03.g174400.t1.2, Cre16.g664250.t1.2, Cre16.g685550.t1.2, Cre03.g172850.t1.2, Cre08.g367600.t1.2, Cre01.g066552.t1.1, Cre05.g243050.t1.2, Cre10.g446100.t1.2, Cre03.g169850.t1.2, Cre01.g069472.t1.1, Cre17.g747297.t1.1, Cre02.g076600.t1.2, Cre17.g713850.t1.1, Cre10.g466750.t1.1, Cre10.g466750.t2.1

Subsystem: Cysteine metabolism